A KEGG organism pathway
Organism: Trachemys scripta elegans (red-eared slider) (Eukaryotes > Animals > Reptiles > Testudines) (part 14 of 14)
The steps and any description are KEGG's general ones. This genome's genes are matched to them by orthology.

Further reactions:
- 12(13)-EpOME <=> Linoleate. Linoleate + Oxygen + NADPH + H+ <=> 12(13)-EpOME + NADP+ + H2O (R07056, EC 1.14.14.1). Catalysed by cytochrome P450 family 2 subfamily C: 117887460, 117888580, 117888938; cytochrome P450 family 2 subfamily J: 117882110; cytochrome P450 family 3 subfamily A: 117883793, 117883831, 117883976.
- 1-(1-Alkenyl)-sn-glycero-3-phosphoethanolamine <=> O-1-Alk-1-enyl-2-acyl-sn-glycero-3-phosphoethanolamine. O-1-Alk-1-enyl-2-acyl-sn-glycero-3-phosphoethanolamine + H2O <=> 1-(1-Alkenyl)-sn-glycero-3-phosphoethanolamine + Carboxylate (R07379, EC 3.1.1.4). Catalysed by secretory phospholipase A2: PROCA1, 117868003, 117868036, 117868037, 117868069, 117873107, PLA2G12B, PLA2G10, 117887026, PLA2G1B, PLA2G3; phospholipase B1, membrane-associated: PLB1; cytosolic phospholipase A2: 117870301, 117876138, 117876140, 117876435, 117876466, 117876480, 117876773, 117877180, 117877371, PLA2G4A, 117885909, 117886015, 117886016, 117886341; calcium-independent phospholipase A2: PLA2G6; HRAS-like suppressor 3: 117870768, 117880007, 117880008, 117880705, 117880937, 117881009.
- 1-(1-Alkenyl)-sn-glycero-3-phosphoethanolamine <=> 1-(1-Alkenyl)-sn-glycerol. 1-(1-Alkenyl)-sn-glycero-3-phosphoethanolamine + H2O <=> 1-(1-Alkenyl)-sn-glycerol + Ethanolamine phosphate (R07380, EC 3.1.4.-). Catalysed by ectonucleotide pyrophosphatase/phosphodiesterase family member 6: ENPP6 (117877848).
- 1-(1-Alkenyl)-sn-glycero-3-phosphoethanolamine <=> 1-(1-Alkenyl)-sn-glycero-3-phosphate. 1-(1-Alkenyl)-sn-glycero-3-phosphoethanolamine + H2O <=> 1-(1-Alkenyl)-sn-glycero-3-phosphate + Ethanolamine (R07388, EC 3.1.4.39). Catalysed by ectonucleotide pyrophosphatase/phosphodiesterase family member 2: ENPP2 (117873773); lysophospholipase D: GDPD1 (117867422).
- 9-cis-Retinol <=> 9-cis-Retinal. 9-cis-Retinol + NAD+ <=> 9-cis-Retinal + NADH + H+ (R08382, EC 1.1.1.315). Catalysed by 11-cis-retinol dehydrogenase / 3alpha-hydroxysteroid dehydrogenase: RDH5.
- 9-cis-Retinal <=> 9-cis-Retinoic acid. 9-cis-Retinal + Oxygen + H2O <=> 9-cis-Retinoic acid + Hydrogen peroxide (R08384, EC 1.2.3.1). Catalysed by aldehyde oxidase: 117885114.
- 9-cis-Retinal <=> 9-cis-Retinoic acid. 9-cis-Retinal + NAD+ + H2O <=> 9-cis-Retinoic acid + NADH + H+ (R08385, EC 1.2.1.36). Catalysed by retinal dehydrogenase: 117875210, ALDH1A1, ALDH1A2.
- 9-cis-Retinol <=> 9-cis-Retinal. 9-cis-Retinol + NADP+ <=> 9-cis-Retinal + NADPH + H+ (R08383, EC 1.1.1.-). Catalysed by retinol dehydrogenase 12: 117876877.
- 5alpha-Pregnane-3,20-dione <=> Allopregnanolone. 5alpha-Pregnane-3,20-dione + NADPH + H+ <=> Allopregnanolone + NADP+ (R08957, EC 1.1.1.213). Catalysed by aldo-keto reductase family 1 member C3: 117882842.
- Allopregnanolone <=> 5alpha-Pregnane-3alpha,17alpha-diol-20-one. Allopregnanolone + [Reduced NADPH---hemoprotein reductase] + Oxygen <=> 5alpha-Pregnane-3alpha,17alpha-diol-20-one + [Oxidized NADPH---hemoprotein reductase] + H2O (R13213, EC 1.14.14.19). Catalysed by steroid 17alpha-monooxygenase / 17alpha-hydroxyprogesterone deacetylase: 117880996.
- 5alpha-Pregnan-20alpha-ol-3-one <=> 5alpha-Pregnane-3alpha,20alpha-diol. 5alpha-Pregnan-20alpha-ol-3-one + NADPH + H+ <=> 5alpha-Pregnane-3alpha,20alpha-diol + NADP+ (R08960, EC 1.1.1.213). Catalysed by aldo-keto reductase family 1 member C3: 117882842.
- N-Acetyl-D-galactosamine <=> N-Acetyl-alpha-D-galactosamine 1-phosphate. N-Acetyl-D-galactosamine + ATP <=> N-Acetyl-alpha-D-galactosamine 1-phosphate + ADP (R08967, EC 2.7.1.157). Catalysed by N-acetylgalactosamine kinase: 117870614, 117870615.
- Links Long-chain acyl-CoA and CoA. Long-chain acyl-CoA + H2O <=> Long-chain fatty acid + CoA (R09450, EC 3.1.2.2). Catalysed by acyl-coenzyme A thioesterase 1/2/4: 117876774, 117876804, 117876805; acyl-coenzyme A thioesterase THEM4: 117869640; acyl-coenzyme A thioesterase 7: ACOT7; acyl-coenzyme A thioesterase MBLAC2: MBLAC2 (117878740).
- Prostaglandin F2alpha <=> Prostaglandin H2. Thioredoxin + Prostaglandin H2 <=> Thioredoxin disulfide + Prostaglandin F2alpha (R09506, EC 1.11.1.20). Catalysed by prostamide/prostaglandin F2alpha synthase: PRXL2B (117867831).
- FADH2 <=> FAD. FAD + NADPH + H+ <=> FADH2 + NADP+ (R09520, EC 1.5.1.30). Catalysed by biliverdin reductase / flavin reductase: BLVRB.
- Phosphatidylinositol-3,4,5-trisphosphate <=> 1-Phosphatidyl-1D-myo-inositol 3,4-bisphosphate. Phosphatidylinositol-3,4,5-trisphosphate + H2O <=> 1-Phosphatidyl-1D-myo-inositol 3,4-bisphosphate + Orthophosphate (R09827, EC 3.1.3.36, 3.1.3.86). Catalysed by inositol polyphosphate 5-phosphatase INPP5B/F: INPP5B, OCRL; phosphatidylinositol-3,4,5-trisphosphate 5-phosphatase 1: INPP5D (117883102); phosphatidylinositol-3,4,5-trisphosphate 5-phosphatase 2: INPPL1 (117871342), 117883242; inositol polyphosphate 5-phosphatase INPP5E: INPP5E; synaptojanin: SYNJ2, SYNJ1.
- Leukotriene C4 <=> Leukotriene D4. Leukotriene C4 + H2O <=> Leukotriene D4 + L-Glutamate (R09875, EC 3.4.19.14). Catalysed by gamma-glutamyltranspeptidase / glutathione hydrolase / leukotriene-C4 hydrolase: GGT5, GGT1.
- 2,3-Epoxymenaquinone <=> Menaquinol. 2,3-Epoxymenaquinone + Gla protein + H2O <=> Menaquinol + Gla protein precursor + CO2 + Oxygen (R09991, EC 4.1.1.90). Catalysed by vitamin K-dependent gamma-carboxylase: GGCX.
- 2,3-Epoxymenaquinone <=> Menaquinone. 2,3-Epoxymenaquinone + Dithiothreitol <=> Menaquinone + Oxidized dithiothreitol + H2O (R09992, EC 1.17.4.4). Catalysed by vitamin-K-epoxide reductase (warfarin-sensitive): VKORC1L1, 117888239.
- Linamarin <=> Acetone cyanohydrin. Linamarin + H2O <=> Acetone cyanohydrin + beta-D-Glucose (R10040, EC 3.2.1.21). Catalysed by beta-glucosidase: 117868218; beta-glucosidase: 117877571.
- N-Acetylaspartylglutamylglutamate <=> N-Acetylaspartylglutamate. N-Acetylaspartylglutamylglutamate + H2O <=> N-Acetylaspartylglutamate + L-Glutamate (R10688, EC 3.4.17.21). Catalysed by glutamate carboxypeptidase II (folate hydrolase 1): FOLH1B (117871229).
- N-Acetylaspartylglutamate <=> N-Acetyl-L-aspartate. ATP + N-Acetyl-L-aspartate + L-Glutamate <=> ADP + Orthophosphate + N-Acetylaspartylglutamate (R10678, EC 6.3.2.41). Catalysed by beta-citrylglutamate/N-acetylaspartylglutamate synthase: RIMKLB.
- N-Acetylaspartylglutamate <=> N-Acetyl-L-aspartate. N-Acetylaspartylglutamate + H2O <=> N-Acetyl-L-aspartate + L-Glutamate (R10687, EC 3.4.17.21). Catalysed by glutamate carboxypeptidase II (folate hydrolase 1): FOLH1B.
- Very-long-chain (3R)-3-hydroxyacyl-CoA <=> Very-long-chain 3-oxoacyl-CoA. Very-long-chain (3R)-3-hydroxyacyl-CoA + NADP+ <=> Very-long-chain 3-oxoacyl-CoA + NADPH + H+ (R10826, EC 1.1.1.330). Catalysed by 17beta-estradiol 17-dehydrogenase / very-long-chain 3-oxoacyl-CoA reductase: HSD17B12.
- Very-long-chain (3R)-3-hydroxyacyl-CoA <=> Very-long-chain trans-2,3-dehydroacyl-CoA. Very-long-chain (3R)-3-hydroxyacyl-CoA <=> Very-long-chain trans-2,3-dehydroacyl-CoA + H2O (R10827, EC 4.2.1.134). Catalysed by very-long-chain (3R)-3-hydroxyacyl-CoA dehydratase: HACD1 (117872161), HACD4 (117879345), HACD3 (117883566), HACD2 (117884738).
- 1-Phosphatidyl-1D-myo-inositol 3,5-bisphosphate <=> 1-Phosphatidyl-1D-myo-inositol 5-phosphate. 1-Phosphatidyl-1D-myo-inositol 3,5-bisphosphate + H2O <=> 1-Phosphatidyl-1D-myo-inositol 5-phosphate + Orthophosphate (R10928, EC 3.1.3.95). Catalysed by myotubularin: MTM1; myotubularin-related protein 1/2: MTMR2 (117871194), MTMR1 (117882431); myotubularin-related protein 3/4: MTMR4 (117867378), MTMR3 (117887981); myotubularin-related protein 6/7/8: MTMR6 (117871100), MTMR7 (117878352), MTMR8 (117882574); myotubularin-related protein 14: MTMR14 (117880121).
- 1-Phosphatidyl-1D-myo-inositol 5-phosphate <=> 1-Phosphatidyl-D-myo-inositol 4,5-bisphosphate. ATP + 1-Phosphatidyl-1D-myo-inositol 5-phosphate <=> ADP + 1-Phosphatidyl-D-myo-inositol 4,5-bisphosphate (R05803, EC 2.7.1.149). Catalysed by 1-phosphatidylinositol-5-phosphate 4-kinase: PIP4K2B (117869412), PIP4K2C (117870585), PIP4K2A (117872132).
- (S)-2-Aminobutanoate <=> 2-Oxobutanoate. (S)-2-Aminobutanoate + 2-Oxoglutarate <=> 2-Oxobutanoate + L-Glutamate (R10991, EC 2.6.1.42). Catalysed by branched-chain amino acid aminotransferase: BCAT1, BCAT2.
- (S)-2-Aminobutanoate <=> 2-Oxobutanoate. L-Alanine + 2-Oxobutanoate <=> Pyruvate + (S)-2-Aminobutanoate (R10992, EC 2.6.1.44). Catalysed by alanine-glyoxylate transaminase / (R)-3-amino-2-methylpropionate-pyruvate transaminase: AGXT2.
- (S)-2-Aminobutanoate <=> gamma-L-Glutamyl-L-2-aminobutyrate. ATP + L-Glutamate + (S)-2-Aminobutanoate <=> ADP + Orthophosphate + gamma-L-Glutamyl-L-2-aminobutyrate (R10993, EC 6.3.2.2). Catalysed by glutamate---cysteine ligase catalytic subunit: GCLC; glutamate---cysteine ligase regulatory subunit: GCLM.
- gamma-L-Glutamyl-L-2-aminobutyrate <=> Ophthalmate. ATP + gamma-L-Glutamyl-L-2-aminobutyrate + Glycine <=> ADP + Orthophosphate + Ophthalmate (R10994, EC 6.3.2.3). Catalysed by glutathione synthase: GSS.
- 1-Phosphatidyl-1D-myo-inositol 3,5-bisphosphate <=> 1-Phosphatidyl-1D-myo-inositol 3-phosphate. 1-Phosphatidyl-1D-myo-inositol 3,5-bisphosphate + H2O <=> 1-Phosphatidyl-1D-myo-inositol 3-phosphate + Orthophosphate (R12124, EC 3.1.3.-). Catalysed by phosphatidylinositol 3,5-bisphosphate 5-phosphatase: FIG4 (117875037).
- Polyprenol <=> Dolichol. Dolichol + NADP+ <=> Polyprenol + NADPH + H+ (R12299, EC 1.3.1.94). Catalysed by 3-oxo-5-alpha-steroid 4-dehydrogenase 3 / polyprenol reductase: SRD5A3.
- Dolichol <=> Dolichyl phosphate. CTP + Dolichol <=> CDP + Dolichyl phosphate (R01018, EC 2.7.1.108). Catalysed by dolichol kinase: DOLK (117889381).
- Dolichol <=> Dolichal. Dolichol + NADP+ <=> Dolichal + NADPH + H+ (R13403, EC 1.1.1.441). Catalysed by polyprenol dehydrogenase [NAD(P)H]: DHRSX (117870403).
- Dolichal <=> ditrans,polycis-Polyprenal. Dolichal + NADP+ <=> ditrans,polycis-Polyprenal + NADPH + H+ (R13444, EC 1.3.1.94). Catalysed by 3-oxo-5-alpha-steroid 4-dehydrogenase 3 / polyprenol reductase: SRD5A3.
- C22972 <=> C22966 + Hexadecanoic acid. C22972 + H2O <=> C22966 + Hexadecanoic acid (R12687, EC 3.-.-.-). Catalysed by GPI inositol-deacylase: PGAP1.
- C22966 <=> C22967. C22966 + H2O <=> C22967 + Unsaturated fatty acid (R13395, EC 3.1.1.-). Catalysed by post-GPI attachment to proteins factor 3: PGAP3.
- Daidzin <=> Daidzein. Daidzin + H2O <=> Daidzein + beta-D-Glucose (R13051, EC 3.2.1.21). Catalysed by beta-glucosidase: 117868218; beta-glucosidase: 117877571.
- Globo-H <=> Globo-A. Globo-H + UDP-N-acetyl-D-galactosamine <=> Globo-A + UDP (R13171, EC 2.4.1.40). Catalysed by histo-blood group ABO system transferase: 117885399.
- Globo-H <=> Globo-B. Globo-H + UDP-D-galactose <=> Globo-B + UDP (R13172, EC 2.4.1.37). Catalysed by histo-blood group ABO system transferase: 117885399.
- Type II A antigen <=> III3,IV2Fuca,IV3GalNAca-nLc4-Cer. Type II A antigen + GDP-L-fucose <=> III3,IV2Fuca,IV3GalNAca-nLc4-Cer + GDP (R13173, EC 2.4.1.65). Catalysed by galactoside 3(4)-fucosyltransferase 3: 117868969.
- 5alpha-Pregnane-3,20-dione <=> 5alpha-Pregnan-17alpha-ol-3,20-dione. 5alpha-Pregnane-3,20-dione + [Reduced NADPH---hemoprotein reductase] + Oxygen <=> 5alpha-Pregnan-17alpha-ol-3,20-dione + [Oxidized NADPH---hemoprotein reductase] + H2O (R13212, EC 1.14.14.19). Catalysed by steroid 17alpha-monooxygenase / 17alpha-hydroxyprogesterone deacetylase: 117880996.
- (GlcN)1 (Man)3 (EtN)2 (P)2 (protein)1 (Ino-P)1 <=> (GalNAc)1 (GlcN)1 (Man)3 (EtN)2 (P)2 (protein)1 (Ino-P)1. UDP-N-acetyl-D-galactosamine + G13046 <=> UDP + G13350 (R13390). Catalysed by post-GPI attachment to proteins factor 4: PGAP4 (117878678).
- Polyprenol <=> ditrans,polycis-Polyprenal. Polyprenol + NAD+ <=> ditrans,polycis-Polyprenal + NADH + H+ (R13402, EC 1.1.1.441). Catalysed by polyprenol dehydrogenase [NAD(P)H]: DHRSX.
- 21-Deoxycortisol <=> 11beta-Hydroxyandrost-4-ene-3,17-dione. 21-Deoxycortisol + [Reduced NADPH---hemoprotein reductase] + Oxygen <=> 11beta-Hydroxyandrost-4-ene-3,17-dione + Acetate + [Oxidized NADPH---hemoprotein reductase] + H2O (R13460, EC 1.14.14.32). Catalysed by steroid 17alpha-monooxygenase / 17alpha-hydroxyprogesterone deacetylase: 117880996.
- Acyl-[acyl-carrier protein] + Malonyl-[acyl-carrier protein] <=> 3-Oxoacyl-[acyl-carrier protein] + CO2 + Acyl-carrier protein (R02768, EC 2.3.1.179). Catalysed by 3-oxoacyl-[acyl-carrier-protein] synthase II: OXSM.

Other genes on the map:
- 117886638: cytochrome b-c1 complex subunit Rieske, mitochondrial [K00411; EC 7.1.1.8]
- 117873905: ubiquinol-cytochrome c reductase cytochrome c1 subunit [K00413]
- 117880289: cytochrome b-c1 complex subunit 1, mitochondrial [K00414]
- 117884357: cytochrome b-c1 complex subunit 2, mitochondrial isoform X1 [K00415]
- 117873682: ubiquinol-cytochrome c reductase subunit 7 [K00417]
- 117887923: ubiquinol-cytochrome c reductase subunit 9 [K00419]
- 117868996: ubiquinol-cytochrome c reductase subunit 10 [K00420]
- SCD5 (117878306): stearoyl-CoA desaturase 5 [K00507; EC 1.14.19.1]
- SCD (117880343): acyl-CoA desaturase [K00507; EC 1.14.19.1]
- 117881001: acyl-CoA desaturase-like [K00507; EC 1.14.19.1]
- B3GAT1 (117868620): galactosylgalactosylxylosylprotein 3-beta-glucuronosyltransferase 1 isoform X1 [K00735; EC 2.4.1.135]
- 117886859: galactosylgalactosylxylosylprotein 3-beta-glucuronosyltransferase 1-like [K00735; EC 2.4.1.135]
- ST6GAL2 (117870744): beta-galactoside alpha-2,6-sialyltransferase 2 isoform X1 [K00779; EC 2.4.3.1]
- ATP4A (117869762): potassium-transporting ATPase alpha chain 1 [K01542; EC 7.2.2.19]
- ATP4B (117870769): potassium-transporting ATPase subunit beta [K01543; EC 7.2.2.19]
- ATP12A (117868663): potassium-transporting ATPase alpha chain 2 [K01544; EC 7.2.2.19]
- GLCE (117883528): D-glucuronyl C5-epimerase [K01793; EC 5.1.3.17]
- ATP5PB (117877455): F-type H+-transporting ATPase subunit b [K02127]
- ATP5MC1 (117869399): F-type H+-transporting ATPase subunit c [K02128]
- ATP5MC3 (117884912): F-type H+-transporting ATPase subunit c [K02128]
- ATP5MC2 (117889137): F-type H+-transporting ATPase subunit c [K02128]
- ATP5MF (117884316): F-type H+-transporting ATPase subunit f [K02130]
- ATP5PF (117889150): F-type H+-transporting ATPase subunit 6 [K02131]
- ATP5F1A (117879048): F-type H+-transporting ATPase subunit alpha [K02132]
- 117869819: LOW QUALITY PROTEIN: ATP synthase subunit beta, mitochondrial-like [K02133; EC 7.1.2.2]
- ATP5F1B (117885207): ATP synthase subunit beta, mitochondrial [K02133; EC 7.1.2.2]
- ATP5F1D (117869010): F-type H+-transporting ATPase subunit delta [K02134]
- ATP5F1E (117886198): F-type H+-transporting ATPase subunit epsilon [K02135]
- ATP5F1C (117874440): F-type H+-transporting ATPase subunit gamma [K02136]
- ATP5PO (117867386): F-type H+-transporting ATPase subunit O [K02137]
- ATP5PD (117887260): F-type H+-transporting ATPase subunit d [K02138]
- 117887624: F-type H+-transporting ATPase subunit d [K02138]
- ATP5MG (117868640): F-type H+-transporting ATPase subunit g [K02140]
- ATP6V1H (117873485): V-type proton ATPase subunit H isoform X1 [K02144]
- 117869553: V-type proton ATPase catalytic subunit A-like [K02145; EC 7.1.2.2]
- ATP6V1A (117886381): V-type proton ATPase catalytic subunit A [K02145; EC 7.1.2.2]
- ATP6V0D2 (117873631): V-type H+-transporting ATPase subunit d [K02146]
- ATP6V0D1 (117886528): V-type H+-transporting ATPase subunit d [K02146]
- ATP6V1B2 (117872994): V-type proton ATPase subunit B, brain isoform [K02147]
- ATP6V1B1 (117878418): V-type proton ATPase subunit B, kidney isoform [K02147]
- ATP6V1C1 (117873729): V-type proton ATPase subunit C 1 [K02148]
- ATP6V1C2 (117875304): V-type proton ATPase subunit C 2 isoform X1 [K02148]
- ATP6V1D (117876886): V-type proton ATPase subunit D [K02149]
- ATP6V1E1 (117882696): V-type proton ATPase subunit E 1 [K02150]
- ATP6V1G1 (117867133): V-type proton ATPase subunit G 1 [K02152]
- ATP6V1G3 (117882291): V-type proton ATPase subunit G 3 [K02152]
- 117880219: V-type H+-transporting ATPase subunit e [K02153]
- ATP6V0E1 (117881918): V-type H+-transporting ATPase subunit e [K02153]
- ATP6V0A1 (117869391): V-type H+-transporting ATPase subunit a [K02154]
- TCIRG1 (117872854): V-type H+-transporting ATPase subunit a [K02154]
- ATP6V0A4 (117881618): V-type H+-transporting ATPase subunit a [K02154]
- ATP6V0A2 (117887881): V-type H+-transporting ATPase subunit a [K02154]
- ATP6V0C (117884077): V-type H+-transporting ATPase 16kDa proteolipid subunit [K02155]
- 117887279: cytochrome c oxidase assembly protein COX11, mitochondrial isoform X1 [K02258]
- 117886696: cytochrome c oxidase copper chaperone [K02260]
- 117885964: cytochrome c oxidase subunit 4 isoform 1, mitochondrial [K02263]
- 117884143: cytochrome c oxidase subunit 5a [K02264]
- 117889061: cytochrome c oxidase subunit 6b [K02267]
- 117873706: cytochrome c oxidase subunit 6c [K02268]
- 117875171: cytochrome c oxidase subunit 7A2, mitochondrial [K02270]
- 117883341: cytochrome c oxidase subunit 7b [K02271]
- 117879471: cytochrome c oxidase subunit 7c [K02272]
- GNPDA2 (117877556): glucosamine-6-phosphate isomerase 2 isoform X1 [K02564; EC 3.5.99.6]
- GNPDA1 (117881229): glucosamine-6-phosphate isomerase 1 isoform X1 [K02564; EC 3.5.99.6]
- NDST1 (117881233): bifunctional heparan sulfate N-deacetylase/N-sulfotransferase 1 [K02576; EC 3.5.1.-, 2.8.2.8]
- NDST2 (117880075): bifunctional heparan sulfate N-deacetylase/N-sulfotransferase 2 [K02577; EC 3.5.1.-, 2.8.2.8]
- 117877977: bifunctional heparan sulfate N-deacetylase/N-sulfotransferase 3 [K02578; EC 3.5.1.-, 2.8.2.8]
- NDST4 (117878179): bifunctional heparan sulfate N-deacetylase/N-sulfotransferase 4 isoform X1 [K02579; EC 3.5.1.-, 2.8.2.8]
- SLC33A1 (117882856): acetyl-coenzyme A transporter 1 [K03372; EC 2.3.1.-]
- ATP6V0B (117881650): V-type H+-transporting ATPase 21kDa proteolipid subunit [K03661]
- 117886747: V-type H+-transporting ATPase 21kDa proteolipid subunit [K03661]
- 117876240: V-type H+-transporting ATPase S1 subunit [K03662]
- ST3GAL6 (117887334): type 2 lactosamine alpha-2,3-sialyltransferase isoform X1 [K03792; EC 2.4.3.6]
- NDUFS4 (117879075): NADH dehydrogenase (ubiquinone) Fe-S protein 4 [K03937]
- NDUFS5 (117868384): NADH dehydrogenase (ubiquinone) Fe-S protein 5 [K03938]
- NDUFS6 (117872737): NADH dehydrogenase (ubiquinone) Fe-S protein 6 [K03939]
- NDUFV3 (117867991): NADH dehydrogenase (ubiquinone) flavoprotein 3 [K03944]
- NDUFA1 (117882672): NADH dehydrogenase (ubiquinone) 1 alpha subcomplex subunit 1 [K03945]
- NDUFA2 (117881250): NADH dehydrogenase (ubiquinone) 1 alpha subcomplex subunit 2 [K03946]
- NDUFA3 (117870496): NADH dehydrogenase (ubiquinone) 1 alpha subcomplex subunit 3 [K03947]
- COXFA4 (117872254): NADH dehydrogenase (ubiquinone) 1 alpha subcomplex subunit 4 [K03948]
- NDUFA5 (117876220): NADH dehydrogenase (ubiquinone) 1 alpha subcomplex subunit 5 [K03949]
- NDUFA6 (117879738): NADH dehydrogenase (ubiquinone) 1 alpha subcomplex subunit 6 [K03950]
- NDUFA7 (117868975): NADH dehydrogenase (ubiquinone) 1 alpha subcomplex subunit 7 [K03951]
- 117871681: NADH dehydrogenase (ubiquinone) 1 alpha subcomplex subunit 8 [K03952]
- NDUFA8 (117889521): NADH dehydrogenase (ubiquinone) 1 alpha subcomplex subunit 8 [K03952]
- NDUFA9 (117884534): NADH dehydrogenase (ubiquinone) 1 alpha subcomplex subunit 9 [K03953]
- NDUFA10 (117884776): NADH dehydrogenase (ubiquinone) 1 alpha subcomplex subunit 10 [K03954]
- NDUFAB1 (117884306): NADH dehydrogenase (ubiquinone) 1 alpha/beta subcomplex 1, acyl-carrier protein [K03955]
- NDUFB1 (117876186): NADH dehydrogenase (ubiquinone) 1 beta subcomplex subunit 1 [K03957]
- 117879080: NADH dehydrogenase (ubiquinone) 1 beta subcomplex subunit 2 [K03958]
- NDUFB2 (117881811): NADH dehydrogenase (ubiquinone) 1 beta subcomplex subunit 2 [K03958]
- NDUFB3 (117885068): NADH dehydrogenase (ubiquinone) 1 beta subcomplex subunit 3 [K03959]
- NDUFB4 (117886574): NADH dehydrogenase (ubiquinone) 1 beta subcomplex subunit 4 [K03960]
- NDUFB5 (117882488): NADH dehydrogenase (ubiquinone) 1 beta subcomplex subunit 5 [K03961]
- NDUFB6 (117879029): NADH dehydrogenase (ubiquinone) 1 beta subcomplex subunit 6 [K03962]
- NDUFB7 (117888511): NADH dehydrogenase (ubiquinone) 1 beta subcomplex subunit 7 [K03963]
- NDUFB8 (117879851): NADH dehydrogenase (ubiquinone) 1 beta subcomplex subunit 8 [K03964]
- 117867797: NADH dehydrogenase (ubiquinone) 1 beta subcomplex subunit 9 [K03965]
- NDUFB9 (117873804): NADH dehydrogenase (ubiquinone) 1 beta subcomplex subunit 9 [K03965]
- NDUFB10 (117884186): NADH dehydrogenase (ubiquinone) 1 beta subcomplex subunit 10 [K03966]
- NDUFC1 (117878457): NADH dehydrogenase (ubiquinone) 1 subunit C1 [K03967]
- NDUFC2 (117871271): NADH dehydrogenase (ubiquinone) 1 subunit C2 [K03968]
- PIGK (117881190): GPI-anchor transamidase subunit K [K05290]
- PIGS (117867558): GPI-anchor transamidase subunit S [K05291]
- PIGT (117886092): GPI-anchor transamidase subunit T [K05292]
- PIGU (117885873): GPI-anchor transamidase subunit U [K05293]
- 117872316: cytochrome c [K08738]
- B4GALNT3 (117882408): beta-1,4-N-acetylgalactosaminyltransferase 3 [K09656; EC 2.4.1.244]
- B4GALNT4 (117877383): N-acetyl-beta-glucosaminyl-glycoprotein 4-beta-N-acetylgalactosaminyltransferase 1 isoform X1 [K09657; EC 2.4.1.244]
- CHST8 (117886470): carbohydrate sulfotransferase 8 isoform X1 [K09672; EC 2.8.2.-]
- CHST9 (117873437): carbohydrate sulfotransferase 9 [K09673; EC 2.8.2.-]
- 117874525: carbohydrate sulfotransferase 9-like isoform X1 [K09673; EC 2.8.2.-]
- 117876135: carbohydrate sulfotransferase 9-like [K09673; EC 2.8.2.-]
- 117877373: carbohydrate sulfotransferase 9-like [K09673; EC 2.8.2.-]
- CHST10 (117870708): carbohydrate sulfotransferase 10 [K09674; EC 2.8.2.-]
- B3GAT2 (117875189): galactosylgalactosylxylosylprotein 3-beta-glucuronosyltransferase 2 [K10157; EC 2.4.1.135]
- 117876524: acyl-CoA (8-3)-desaturase-like [K10224; EC 1.14.19.44]
- 117877424: acyl-CoA (8-3)-desaturase-like isoform X1 [K10224; EC 1.14.19.44]
- NDUFA12 (117878575): NADH dehydrogenase (ubiquinone) 1 alpha subcomplex subunit 12 [K11352]
- NDUFA13 (117868889): NADH dehydrogenase (ubiquinone) 1 alpha subcomplex subunit 13 [K11353]
- PDHX (117877011): dihydrolipoamide dehydrogenase-binding protein of pyruvate dehydrogenase complex [K13997]
- PFKFB1 (117888849): 6-phosphofructo-2-kinase/fructose-2, 6-bisphosphatase 1 isoform X1 [K19028; EC 2.7.1.105, 3.1.3.46]
- PFKFB2 (117875751): 6-phosphofructo-2-kinase/fructose-2, 6-bisphosphatase 2 isoform X1 [K19029; EC 2.7.1.105, 3.1.3.46]
- PFKFB4 (117879855): 6-phosphofructo-2-kinase/fructose-2, 6-bisphosphatase 4 isoform X1 [K19030; EC 2.7.1.105, 3.1.3.46]
- FAHD2A (117872882): fumarylacetoacetate hydrolase domain-containing protein 2A isoform X1 [K29029; EC 5.3.2.2]

Name of this pathway: Metabolic pathways - Trachemys scripta elegans (red-eared slider)
KEGG pathway tst01100

Modules complete in this genome:
- Steroid hormone biosynthesis, cholesterol => pregnenolone => progesterone (M00107)
- C19/C18-Steroid hormone biosynthesis, pregnenolone => androstenedione => estrone (M00110)
- Serine biosynthesis, glycerate-3P => serine (M00020)
- GABA (gamma-Aminobutyrate) shunt (M00027)
- Thyroid hormone biosynthesis, tyrosine => triiodothyronine/thyroxine (M00043)
- Urea cycle (M00029)
- Methionine degradation (M00035)
- Ubiquinone biosynthesis, eukaryotes, 4-hydroxybenzoate + polyprenyl-PP => ubiquinone (M00128)
- Ascorbate biosynthesis, animals, glucose-1P => ascorbate (M00129)
- Pyrimidine degradation, uracil => beta-alanine, thymine => 3-aminoisobutanoate (M00046)
- De novo purine biosynthesis, PRPP + glutamine => IMP (M00048)
- Adenine ribonucleotide biosynthesis, IMP => ADP,ATP (M00049)
- Guanine ribonucleotide biosynthesis, IMP => GDP,GTP (M00050)
- Pyrimidine ribonucleotide biosynthesis, UMP => UDP/UTP,CDP/CTP (M00052)
- Inositol phosphate metabolism, PI=> PIP2 => Ins(1,4,5)P3 => Ins(1,3,4,5)P4 (M00130)
- Inositol phosphate metabolism, Ins(1,3,4,5)P4 => Ins(1,3,4)P3 => myo-inositol (M00131)
- Inositol phosphate metabolism, Ins(1,3,4)P3 => phytate (M00132)
- Polyamine biosynthesis, arginine => ornithine => putrescine (M00134)
- Lysine degradation, lysine => saccharopine => acetoacetyl-CoA (M00032)
- Deoxyribonucleotide biosynthesis, ADP/GDP/CDP/UDP => dATP/dGTP/dCTP/dUTP (M00053)
- Methionine salvage pathway (M00034)
- beta-Oxidation, acyl-CoA synthesis (M00086)
- GABA biosynthesis, eukaryotes, putrescine => GABA (M00135)
- GPI-anchor biosynthesis, core oligosaccharide (M00065)
- Lactosylceramide biosynthesis (M00066)
- C1-unit interconversion, eukaryotes (M00141)
- N-glycan precursor biosynthesis (M00055)
- Glycosaminoglycan biosynthesis, chondroitin sulfate backbone (M00058)
- Glycosaminoglycan biosynthesis, heparan sulfate backbone (M00059)
- Cysteine biosynthesis, homocysteine + serine => cysteine (M00338)
- Tryptophan metabolism, tryptophan => kynurenine => 2-aminomuconate (M00038)
- Catecholamine biosynthesis, tyrosine => dopamine => noradrenaline => adrenaline (M00042)
- Tyrosine degradation, tyrosine => homogentisate (M00044)
- Histidine degradation, histidine => N-formiminoglutamate => glutamate (M00045)
- Creatine pathway (M00047)
- NADH dehydrogenase (ubiquinone) Fe-S protein/flavoprotein complex, mitochondria (M00143)
- Citrate cycle, first carbon oxidation, oxaloacetate => 2-oxoglutarate (M00010)
- Glycolysis, core module involving three-carbon compounds (M00002)
- Gluconeogenesis, oxaloacetate => fructose-6P (M00003)
- Pentose phosphate pathway (Pentose phosphate cycle) (M00004)
- PRPP biosynthesis, ribose-5P => PRPP (M00005)
- Pentose phosphate pathway, oxidative phase, glucose-6P => ribulose-5P (M00006)
- Glycolysis (Embden-Meyerhof pathway), glucose => pyruvate (M00001)
- Glutathione biosynthesis, glutamate => glutathione (M00118)
- Fatty acid elongation in endoplasmic reticulum (M00415)
- Pentose phosphate pathway, non-oxidative phase, fructose-6P => ribose-5P (M00007)
- Cholecalciferol biosynthesis (M00103)
- Proline biosynthesis, glutamate => proline (M00015)
- Coenzyme A biosynthesis, pantothenate => CoA (M00120)
- C5 isoprenoid biosynthesis, mevalonate pathway (M00095)
- Acylglycerol degradation (M00098)
- Sphingosine biosynthesis (M00099)
- Sphingosine degradation (M00100)
- Propanoyl-CoA metabolism, propanoyl-CoA => succinyl-CoA (M00741)
- UDP-Glc biosynthesis, Glc => UDP-Glc (M00549)
- Betaine biosynthesis, choline => betaine (M00555)
- Glycine cleavage system (M00621)
- Galactose degradation, Leloir pathway, galactose => alpha-D-glucose-1P (M00632)
- UDP-Gal biosynthesis, Gal => UDP-Gal (M00554)
- Sulfoglycolipids biosynthesis, ceramide/1-alkyl-2-acylglycerol => sulfatide/seminolipid (M00067)
- Glycosphingolipid biosynthesis, globo-series, LacCer => Gb4Cer (M00068)
- Glycosphingolipid biosynthesis, ganglio series, LacCer => GT3 (M00069)
- Glycosphingolipid biosynthesis, lacto-series, LacCer => Lc4Cer (M00070)
- Glycosphingolipid biosynthesis, neolacto-series, LacCer => nLc4Cer (M00071)
- N-glycan precursor trimming (M00073)
- N-glycan biosynthesis, complex type (M00075)
- Dermatan sulfate degradation (M00076)
- Chondroitin sulfate degradation (M00077)
- Heparan sulfate degradation (M00078)
- Keratan sulfate degradation (M00079)
- Fatty acid biosynthesis, initiation (M00082)
- Fatty acid biosynthesis, elongation (M00083)
- Pyruvate oxidation, pyruvate => acetyl-CoA (M00307)
- Fatty acid elongation in mitochondria (M00085)
- beta-Oxidation (M00087)
- Triacylglycerol biosynthesis (M00089)
- Phosphatidylcholine (PC) biosynthesis, choline => PC (M00090)
- Phosphatidylcholine (PC) biosynthesis, PE => PC (M00091)
- Phosphatidylethanolamine (PE) biosynthesis, ethanolamine => PE (M00092)
- Ceramide biosynthesis (M00094)
- beta-Oxidation, peroxisome, VLCFA (M00861)
- Heme biosynthesis, animals and fungi, glycine => heme (M00868)
- Tetrahydrobiopterin biosynthesis, GTP => BH4 (M00842)
- Arginine biosynthesis, ornithine => arginine (M00844)
- Glycogen degradation, glycogen => glucose-6P (M00855)
- Glycogen biosynthesis, glucose-1P => glycogen/starch (M00854)
- Molybdenum cofactor biosynthesis, GTP => molybdenum cofactor (M00880)
- UDP-GlcNAc biosynthesis, eukaryotes, Fru-6P => UDP-GlcNAc (M00892)
- O-glycan biosynthesis, mannose type (core M3) (M00872)
- beta-Oxidation, peroxisome, tri/dihydroxycholestanoyl-CoA => choloyl/chenodeoxycholoyl-CoA (M00862)
- Pyrimidine deoxyribonucleotide biosynthesis, UDP => dTTP (M00938)
- Proline degradation, proline => glutamate (M00970)
- Proline metabolism (M00972)
- Guanine ribonucleotide degradation, GMP => Urate (M00959)
- CMP-Neu5Ac/Neu5Gc biosynthesis, animals, UDP-GlcNAc => CMP-Neu5Ac => CMP-Neu5Gc (M00955)
- Betaine metabolism, animals, betaine => glycine (M00974)
- Adenine ribonucleotide degradation, AMP => Urate (M00958)
- GDP-L-Fuc biosynthesis, GDP-Man => GDP-L-Fuc (M01016)
- C19-Steroid hormone biosynthesis (androgen backdoor pathway), pregnenolone => androsterone => dihydrotestosterone (M00977)
- GPI-anchor remodeling (M00983)
- UDP-GlcNAc biosynthesis, GlcNAc => UDP-GlcNAc (M01003)
- GDP-Man biosynthesis, Man => GDP-Man (M01015)
- GDP-L-Fuc biosynthesis, L-Fuc => GDP-L-Fuc (M01001)
- GDP-Man biosynthesis, Fru-6P => GDP-Man (M01000)
- C19-Steroid hormone biosynthesis, pregnenolone => testosterone => dihydrotestosterone (M00976)

Related pathways:
- Glycolysis / Gluconeogenesis; Citrate cycle (TCA cycle); Pentose phosphate pathway; Pentose and glucuronate interconversions; Fructose and mannose metabolism; Galactose metabolism; Ascorbate and aldarate metabolism; Fatty acid biosynthesis; Fatty acid elongation; Fatty acid degradation; Steroid biosynthesis; Primary bile acid biosynthesis; Ubiquinone and other terpenoid-quinone biosynthesis; Steroid hormone biosynthesis; Oxidative phosphorylation; Arginine biosynthesis; Purine metabolism; Caffeine metabolism; Pyrimidine metabolism; Alanine, aspartate and glutamate metabolism; Glycine, serine and threonine metabolism; Cysteine and methionine metabolism; Valine, leucine and isoleucine degradation; Valine, leucine and isoleucine biosynthesis; Lysine degradation; Arginine and proline metabolism; Histidine metabolism; Tyrosine metabolism; Phenylalanine metabolism; Tryptophan metabolism; Phenylalanine, tyrosine and tryptophan biosynthesis; beta-Alanine metabolism; Taurine and hypotaurine metabolism; Phosphonate and phosphinate metabolism; Selenocompound metabolism; D-Amino acid metabolism; Glutathione metabolism; Starch and sucrose metabolism; N-Glycan biosynthesis; Other glycan degradation; Mucin type O-glycan biosynthesis; Various types of N-glycan biosynthesis; Other types of O-glycan biosynthesis; Mannose type O-glycan biosynthesis; Amino sugar and nucleotide sugar metabolism; Neomycin, kanamycin and gentamicin biosynthesis; Glycosaminoglycan degradation; Glycosaminoglycan biosynthesis - chondroitin sulfate / dermatan sulfate; Glycosaminoglycan biosynthesis - keratan sulfate; Glycosaminoglycan biosynthesis - heparan sulfate / heparin; Glycerolipid metabolism; Inositol phosphate metabolism; Glycosylphosphatidylinositol (GPI)-anchor biosynthesis; Glycerophospholipid metabolism; Ether lipid metabolism; Arachidonic acid metabolism; Linoleic acid metabolism; alpha-Linolenic acid metabolism; Sphingolipid metabolism; Glycosphingolipid biosynthesis - lacto and neolacto series; Glycosphingolipid biosynthesis - globo and isoglobo series; Glycosphingolipid biosynthesis - ganglio series; Pyruvate metabolism; Glyoxylate and dicarboxylate metabolism; Propanoate metabolism; Butanoate metabolism; One carbon pool by folate; Thiamine metabolism; Riboflavin metabolism; Vitamin B6 metabolism; Nicotinate and nicotinamide metabolism; Pantothenate and CoA biosynthesis; Biotin metabolism; Lipoic acid metabolism; Folate biosynthesis; Retinol metabolism; Porphyrin metabolism; Terpenoid backbone biosynthesis; Nitrogen metabolism; Sulfur metabolism; Metabolism of xenobiotics by cytochrome P450; Drug metabolism - cytochrome P450; Drug metabolism - other enzymes; Biosynthesis of unsaturated fatty acids
